One subsystem of 43771.9 (emmamglass/Bacterial_Pathogens_GENRE_Database), a genome-scale metabolic model of Corynebacterium urealyticum: 7 reactions and 23 genes.
The model file names no subsystems; reactions are grouped by the subsystem or pathway that their identifiers have in BiGG, VMH, KEGG or MetaCyc, so a group may be only a fragment of its pathway.
The model names genes by KEGG entries, such as mrh:MycrhN_4150. These are probably homologs, not this organism's own genes.

- Selenite + 3 NADPH + 4 H+ <-> Selenide + 3 H2O + 3 NADP in the cytosol. Hydrogen selenide:NADP+ oxidoreductase (EC 1.8.1.-, 1.8.1.9), encoded by mrh:MycrhN_4150 or cur:cu2017 or msal:DSM43276_02439 or nad:NCTC11293_04798 or taci:TDSAC_0959 or req:REQ_25220.
- Selenocysteine + AH2 <-> L-Alanine + Selenide + A in the cytosol. CHLREDRAFT_179884 aminotransferase-like protein [SP:A8JGE3_CHLRE] (EC 4.4.1.16), encoded by rvi:RVIR1_05940 or cuj:CUL131002_1183c or aaci:ASQ49_10650 or cur:cu1010 or rhj:HZY79_11435.
- Methylselenic acid + 2 NADPH + 3 H+ <-> Methaneselenol + 2 H2O + 2 NADP in the cytosol. methaneselenol:NADP+ oxidoreductase (EC 1.8.1.9), encoded by mrh:MycrhN_4150 or cur:cu2017 or msal:DSM43276_02439 or nad:NCTC11293_04798 or taci:TDSAC_0959 or req:REQ_25220.
- Selenate + ATP <-> PPi + Adenylylselenate in the cytosol. ATP:selenate adenylyltransferase (EC 2.7.7.4), encoded by alus:STSP2_00020 or cur:cu1743 or cur:cu1742 or bra:BRADO1063 or bbt:BBta_6984 or gak:X907_0578 or xau:Xaut_1400 or rpc:RPC_4017.
- Selenocystathionine + H2O <-> NH3 + Pyruvate + Selenohomocysteine in the cytosol. Selenocystathionine L-homocysteine-lyase (deaminating) (EC 4.4.1.8), encoded by cur:cu1343.
- 5-Methyltetrahydropteroyltri-L-glutamate + Selenohomocysteine <-> Tetrahydropteroyltri-L-glutamate + Selenomethionine in the cytosol. 5-methyltetrahydropteroyltri-L-glutamate:L-selenohomocysteine Se-methyltransferase (EC 2.1.1.13, 2.1.1.14), encoded by cur:cu1584 or cur:cu1766.
- Selenomethionine + ATP + 2 H+ + tRNA(Met) <-> Selenomethionyl-tRNA(Met) + PPi + AMP in the cytosol. Selenomethionine:tRNAMet ligase (AMP-forming) (EC 6.1.1.10), encoded by cur:cu0560.

Subsystem: Selenocompound metabolism